blankName (saracardoso/Metabolic_Models): Estrogen metabolism
Organism: Homo sapiens
62 reactions and 71 genes.

reaction | equation | compartment | EC | gene rule | PMID
MAR02029 | 2 H+ + O2 + testosterone -> 19-hydroxytestosterone + H2O | cytosol | 1.14.14.1 | CYP3A43 or CYP2D6 or CYP3A5 or CYP2C18 or CYP2E1 or CYP2J2 or CYP19A1 or CYP1B1 or CYP2C9 or CYP2C8 or CYP1A1 or CYP1A2 or CYP4B1 or CYP2U1 or CYP3A4 or CYP3A7 or CYP2C19 or CYP2S1 or CYP4F11 or CYP4Z1 or CYP4F12 or CYP4X1 or CYP4F8 or CYP2B6 or CYP2F1 or CYP2A13 or CYP2A7 or CYP2A6 or CYP3A7-CYP3A51P | -
MAR02030 | 19-hydroxytestosterone + 2 H+ + O2 -> 19-oxo-testosterone + 2 H2O | cytosol | 1.14.14.1 | CYP3A43 or CYP2D6 or CYP3A5 or CYP2C18 or CYP2E1 or CYP2J2 or CYP19A1 or CYP1B1 or CYP2C9 or CYP2C8 or CYP1A1 or CYP1A2 or CYP4B1 or CYP2U1 or CYP3A4 or CYP3A7 or CYP2C19 or CYP2S1 or CYP4F11 or CYP4Z1 or CYP4F12 or CYP4X1 or CYP4F8 or CYP2B6 or CYP2F1 or CYP2A13 or CYP2A7 or CYP2A6 or CYP3A7-CYP3A51P | - Closed in the default model.
MAR02031 | 19-oxo-testosterone + NADPH + O2 -> estradiol-17beta + formate + H2O + NADP+ | cytosol | 1.14.14.1 | CYP3A43 or CYP2D6 or CYP3A5 or CYP2C18 or CYP2E1 or CYP2J2 or CYP19A1 or CYP1B1 or CYP2C9 or CYP2C8 or CYP1A1 or CYP1A2 or CYP4B1 or CYP2U1 or CYP3A4 or CYP3A7 or CYP2C19 or CYP2S1 or CYP4F11 or CYP4Z1 or CYP4F12 or CYP4X1 or CYP4F8 or CYP2B6 or CYP2F1 or CYP2A13 or CYP2A7 or CYP2A6 or CYP3A7-CYP3A51P | - Closed in the default model.
MAR02042 | estradiol-17beta + H+ + NADPH + O2 -> 2-hydroxyestradiol-17beta + H2O + NADP+ | cytosol | 1.14.14.1 | CYP3A43 or CYP2D6 or CYP3A5 or CYP2C18 or CYP2E1 or CYP2J2 or CYP19A1 or CYP1B1 or CYP2C9 or CYP2C8 or CYP1A1 or CYP1A2 or CYP4B1 or CYP2U1 or CYP3A4 or CYP3A7 or CYP2C19 or CYP2S1 or CYP4F11 or CYP4Z1 or CYP4F12 or CYP4X1 or CYP4F8 or CYP2B6 or CYP2F1 or CYP2A13 or CYP2A7 or CYP2A6 | 9380738
MAR02044 | 2-hydroxy-3-methoxy-17beta-estradiol + H+ + SAH <-> 2-hydroxyestradiol-17beta + SAM | cytosol | 2.1.1.6 | COMT or LRRC51 or TOMT | 9380738, 11559542, 9380738, 11559542, 11559542, 9380738, 9380738, 11559542
MAR02045 | 2-hydroxyestradiol-17beta + SAM <-> 2-methoxyestradiol-17beta + H+ + SAH | cytosol | 2.1.1.6 | COMT or LRRC51 or TOMT | 11559542
MAR02099 | 17beta-estradiol-2,3-semiquinone + 2 H2O <-> 2-hydroxyestradiol-17beta + H+ + H2O2 | cytosol | 1.11.1.7, 1.11.1.8, 1.11.2.2 | MPO or TPO or PRDX6 or EPX or LPO | -
MAR02046 | estradiol-17beta + H+ + NADPH + O2 -> 4-hydroxy-17beta-estradiol + H2O + NADP+ | cytosol | 1.14.13.67 | CYP3A4 | 1449532, 9380738, 9380738, 1449532, 1449532, 9380738, 9380738, 1449532 Closed in the default model.
MAR02048 | 4-hydroxy-17beta-estradiol + SAM <-> 4-methoxy-17beta-estradiol + H+ + SAH | cytosol | 2.1.1.6 | COMT or LRRC51 or TOMT | 9380738, 11559542, 11559542, 11559542, 11559542, 9380738, 9380738, 9380738
MAR02088 | 17beta-estradiol-3,4-semiquinone + 2 H2O <-> 4-hydroxy-17beta-estradiol + H2O2 | cytosol | 1.11.1.7, 1.11.1.8, 1.11.2.2 | MPO or TPO or PRDX6 or EPX or LPO | -
MAR02032 | 4-androstene-3,17-dione + 2 H+ + O2 -> 19-hydroxyandrostenedione + H2O | cytosol | 1.14.14.1 | CYP3A43 or CYP2D6 or CYP3A5 or CYP2C18 or CYP2E1 or CYP2J2 or CYP19A1 or CYP1B1 or CYP2C9 or CYP2C8 or CYP1A1 or CYP1A2 or CYP4B1 or CYP2U1 or CYP3A4 or CYP3A7 or CYP2C19 or CYP2S1 or CYP4F11 or CYP4Z1 or CYP4F12 or CYP4X1 or CYP4F8 or CYP2B6 or CYP2F1 or CYP2A13 or CYP2A7 or CYP2A6 or CYP3A7-CYP3A51P | -
MAR02033 | 19-hydroxyandrostenedione + 2 H+ + O2 -> 19-oxoandrostenedione + 2 H2O | cytosol | 1.14.14.1 | CYP3A43 or CYP2D6 or CYP3A5 or CYP2C18 or CYP2E1 or CYP2J2 or CYP19A1 or CYP1B1 or CYP2C9 or CYP2C8 or CYP1A1 or CYP1A2 or CYP4B1 or CYP2U1 or CYP3A4 or CYP3A7 or CYP2C19 or CYP2S1 or CYP4F11 or CYP4Z1 or CYP4F12 or CYP4X1 or CYP4F8 or CYP2B6 or CYP2F1 or CYP2A13 or CYP2A7 or CYP2A6 or CYP3A7-CYP3A51P | -
MAR02034 | 19-oxoandrostenedione + NADPH + O2 -> estrone + formate + H2O + NADP+ | cytosol | 1.14.14.1 | CYP3A43 or CYP2D6 or CYP3A5 or CYP2C18 or CYP2E1 or CYP2J2 or CYP19A1 or CYP1B1 or CYP2C9 or CYP2C8 or CYP1A1 or CYP1A2 or CYP4B1 or CYP2U1 or CYP3A4 or CYP3A7 or CYP2C19 or CYP2S1 or CYP4F11 or CYP4Z1 or CYP4F12 or CYP4X1 or CYP4F8 or CYP2B6 or CYP2F1 or CYP2A13 or CYP2A7 or CYP2A6 or CYP3A7-CYP3A51P | -
MAR02036 | estrone + H+ + NADPH -> estradiol-17beta + NADP+ | cytosol | 1.1.1.62 | HSD17B6 or HSD17B2 or HSD17B1 or HSD17B7 or HSD17B12 or HSD17B11 or HSD17B8 | 19027824 Closed in the default model.
MAR02037 | estrone + PAPS -> estrone 3-sulfate + H+ + PAP | cytosol | 2.8.2.4 | SULT1E1 or SULT1A1 or SULT1A3 | - Closed in the default model.
MAR02038 | estrone 3-sulfate + H2O -> estrone + H+ + sulfate | cytosol | 3.1.6.1, 3.1.6.2 | ARSD or STS or ARSL | - Closed in the default model.
MAR02049 | estrone + H+ + NADPH + O2 -> 4-hydroxyestrone + H2O + NADP+ | cytosol | 1.14.13.67 | CYP3A4 | 9380738, 1449532, 9380738, 9380738, 9380738, 1449532, 1449532, 1449532
MAR02052 | 4-hydroxyestrone + SAM <-> 4-methoxyestrone + H+ + SAH | cytosol | 2.1.1.6 | COMT or LRRC51 or TOMT | 9380738, 11559542, 11559542, 11559542, 9380738, 11559542, 9380738, 9380738
MAR02076 | 4-hydroxyestrone + H+ + H2O2 <-> estrone-3,4-semiquinone + 2 H2O | cytosol | 1.11.1.7, 1.11.1.8, 1.11.2.2 | MPO or TPO or PRDX6 or EPX or LPO | -
MAR02079 | estrone-3,4-semiquinone + O2 -> estrone-3,4-quinone + H+ + O2- | cytosol | - | - | 9380738, 9380738, 9380738
MAR02083 | 4-hydroxyestrone-2-S-glutathione <-> estrone-3,4-quinone + GSH | cytosol | 2.5.1.18 | MGST1 or GSTO2 or GSTP1 or MGST2 or GSTT2 or GSTZ1 or GSTT2B or GSTM1 or GSTM5 or GSTM3 or MGST3 or GSTO1 or HPGDS or GSTM4 or GSTA4 or GSTA3 or GSTA5 or GSTK1 or GSTM2 or GSTA1 or GSTA2 | 9380738, 12119004, 12119004, 12119004, 9380738, 12119004, 9380738, 9380738
MAR02068 | 2-hydroxyestrone-1-S-glutathione <-> estrone-2,3-quinone + GSH | cytosol | 2.5.1.18 | MGST1 or GSTO2 or GSTP1 or MGST2 or GSTT2 or GSTZ1 or GSTT2B or GSTM1 or GSTM5 or GSTM3 or MGST3 or GSTO1 or HPGDS or GSTM4 or GSTA4 or GSTA3 or GSTA5 or GSTK1 or GSTM2 or GSTA1 or GSTA2 | 9380738, 12119004, 12119004, 12119004, 12119004, 9380738, 9380738, 9380738
MAR02072 | 2-hydroxyestrone-4-S-glutathione <-> estrone-2,3-quinone + GSH | cytosol | 2.5.1.18 | MGST1 or GSTO2 or GSTP1 or MGST2 or GSTT2 or GSTZ1 or GSTT2B or GSTM1 or GSTM5 or GSTM3 or MGST3 or GSTO1 or HPGDS or GSTM4 or GSTA4 or GSTA3 or GSTA5 or GSTK1 or GSTM2 or GSTA1 or GSTA2 | 9380738
MAR02095 | 17beta-estradiol-3,4-quinone + GSH <-> 4-hydroxy-17beta-estradiol-2-S-glutathione | cytosol | 2.5.1.18 | MGST1 or GSTO2 or GSTP1 or MGST2 or GSTT2 or GSTZ1 or GSTT2B or GSTM1 or GSTM5 or GSTM3 or MGST3 or GSTO1 or HPGDS or GSTM4 or GSTA4 or GSTA3 or GSTA5 or GSTK1 or GSTM2 or GSTA1 or GSTA2 | 12119004, 9380738, 9380738, 12119004, 9380738, 12119004, 9380738, 12119004
MAR02106 | 17beta-estradiol-2,3-quinone + GSH <-> 2-hydroxy-17beta-estradiol-4-S-glutathione | cytosol | 2.5.1.18 | MGST1 or GSTO2 or GSTP1 or MGST2 or GSTT2 or GSTZ1 or GSTT2B or GSTM1 or GSTM5 or GSTM3 or MGST3 or GSTO1 or HPGDS or GSTM4 or GSTA4 or GSTA3 or GSTA5 or GSTK1 or GSTM2 or GSTA1 or GSTA2 | 9705753
MAR02110 | 17beta-estradiol-2,3-quinone + GSH <-> 2-hydroxy-17beta-estradiol-1-S-glutathione | cytosol | 2.5.1.18 | MGST1 or GSTO2 or GSTP1 or MGST2 or GSTT2 or GSTZ1 or GSTT2B or GSTM1 or GSTM5 or GSTM3 or MGST3 or GSTO1 or HPGDS or GSTM4 or GSTA4 or GSTA3 or GSTA5 or GSTK1 or GSTM2 or GSTA1 or GSTA2 | 9380738
MAR02053 | estrone + H+ + NADPH + O2 -> 16alpha-hydroxyestrone + H2O + NADP+ | cytosol | 1.14.14.1 | CYP3A43 or CYP2D6 or CYP3A5 or CYP2C18 or CYP2E1 or CYP2J2 or CYP19A1 or CYP1B1 or CYP2C9 or CYP2C8 or CYP1A1 or CYP1A2 or CYP4B1 or CYP2U1 or CYP3A4 or CYP3A7 or CYP2C19 or CYP2S1 or CYP4F11 or CYP4Z1 or CYP4F12 or CYP4X1 or CYP4F8 or CYP2B6 or CYP2F1 or CYP2A13 or CYP2A7 or CYP2A6 | 12038704, 10337002 Closed in the default model.
MAR02055 | estrone + H+ + NADPH + O2 -> 2-hydroxyestrone + H2O + NADP+ | cytosol | 1.14.13.67 | CYP3A4 | 9380738, 1449532, 9380738, 1449532, 9380738, 1449532, 9380738, 1449532
MAR02058 | 2-hydroxyestrone + SAM <-> 2-methoxyestrone + H+ + SAH | cytosol | 2.1.1.6 | COMT or LRRC51 or TOMT | 11559542, 9380738, 11559542, 9380738, 9380738, 11559542, 11559542, 9380738
MAR02060 | 2-hydroxy-3-methoxyestrone + H+ + SAH <-> 2-hydroxyestrone + SAM | cytosol | 2.1.1.6 | COMT or LRRC51 or TOMT | 9380738, 9380738, 11559542, 11559542, 9380738, 9380738, 11559542, 11559542
MAR02061 | 2-hydroxyestrone + H+ + H2O2 <-> estrone-2,3-semiquinone + 2 H2O | cytosol | 1.11.1.7, 1.11.1.8, 1.11.2.2 | MPO or TPO or PRDX6 or EPX or LPO | -
MAR02064 | estrone-2,3-semiquinone + O2 -> estrone-2,3-quinone + H+ + O2- | cytosol | - | - | 9380738, 9380738, 9380738
MAR02043 | estradiol-17beta + H+ + NADPH + O2 -> 2-hydroxyestradiol-17beta + H2O + NADP+ | endoplasmic reticulum | 1.14.14.1 | CYP3A43 or CYP2D6 or CYP3A5 or CYP2C18 or CYP2E1 or CYP2J2 or CYP19A1 or CYP1B1 or CYP2C9 or CYP2C8 or CYP1A1 or CYP1A2 or CYP4B1 or CYP2U1 or CYP3A4 or CYP3A7 or CYP2C19 or CYP2S1 or CYP4F11 or CYP4Z1 or CYP4F12 or CYP4X1 or CYP4F8 or CYP2B6 or CYP2F1 or CYP2A13 or CYP2A7 or CYP2A6 | 9380738
MAR02047 | estradiol-17beta + H+ + NADPH + O2 -> 4-hydroxy-17beta-estradiol + H2O + NADP+ | endoplasmic reticulum | 1.14.13.67 | CYP3A4 | 1449532, 9380738, 9380738, 1449532, 1449532, 9380738, 9380738, 1449532 Closed in the default model.
MAR02051 | estrone + H+ + NADPH + O2 -> 4-hydroxyestrone + H2O + NADP+ | endoplasmic reticulum | 1.14.13.67 | CYP3A4 | 9380738, 1449532, 9380738, 9380738, 9380738, 1449532, 1449532, 1449532
MAR02078 | 4-hydroxyestrone + H+ + H2O2 <-> estrone-3,4-semiquinone + 2 H2O | endoplasmic reticulum | 1.11.1.7, 1.11.1.8, 1.11.2.2 | MPO or TPO or PRDX6 or EPX or LPO | -
MAR02054 | estrone + H+ + NADPH + O2 -> 16alpha-hydroxyestrone + H2O + NADP+ | endoplasmic reticulum | 1.14.14.1 | CYP3A43 or CYP2D6 or CYP3A5 or CYP2C18 or CYP2E1 or CYP2J2 or CYP19A1 or CYP1B1 or CYP2C9 or CYP2C8 or CYP1A1 or CYP1A2 or CYP4B1 or CYP2U1 or CYP3A4 or CYP3A7 or CYP2C19 or CYP2S1 or CYP4F11 or CYP4Z1 or CYP4F12 or CYP4X1 or CYP4F8 or CYP2B6 or CYP2F1 or CYP2A13 or CYP2A7 or CYP2A6 | 12038704, 10337002
MAR02057 | estrone + H+ + NADPH + O2 -> 2-hydroxyestrone + H2O + NADP+ | endoplasmic reticulum | 1.14.13.67 | CYP3A4 | 9380738, 1449532, 9380738, 1449532, 9380738, 1449532, 9380738, 1449532
MAR02059 | 2-hydroxyestrone + SAM <-> 2-methoxyestrone + H+ + SAH | endoplasmic reticulum | 2.1.1.6 | COMT or LRRC51 or TOMT | 11559542, 9380738, 11559542, 9380738, 9380738, 11559542, 11559542, 9380738
MAR02063 | 2-hydroxyestrone + H+ + H2O2 <-> estrone-2,3-semiquinone + 2 H2O | endoplasmic reticulum | 1.11.1.7, 1.11.1.8, 1.11.2.2 | MPO or TPO or PRDX6 or EPX or LPO | -
MAR02069 | 2-hydroxyestrone-1-S-glutathione <-> estrone-2,3-quinone + GSH | mitochondria | 2.5.1.18 | MGST1 or GSTO2 or GSTP1 or MGST2 or GSTT2 or GSTZ1 or GSTT2B or GSTM1 or GSTM5 or GSTM3 or MGST3 or GSTO1 or HPGDS or GSTM4 or GSTA4 or GSTA3 or GSTA5 or GSTK1 or GSTM2 or GSTA1 or GSTA2 | 9380738, 12119004, 12119004, 12119004, 12119004, 9380738, 9380738, 9380738
MAR02073 | 2-hydroxyestrone-4-S-glutathione <-> estrone-2,3-quinone + GSH | mitochondria | 2.5.1.18 | MGST1 or GSTO2 or GSTP1 or MGST2 or GSTT2 or GSTZ1 or GSTT2B or GSTM1 or GSTM5 or GSTM3 or MGST3 or GSTO1 or HPGDS or GSTM4 or GSTA4 or GSTA3 or GSTA5 or GSTK1 or GSTM2 or GSTA1 or GSTA2 | 9380738
MAR02084 | 4-hydroxyestrone-2-S-glutathione <-> estrone-3,4-quinone + GSH | mitochondria | 2.5.1.18 | MGST1 or GSTO2 or GSTP1 or MGST2 or GSTT2 or GSTZ1 or GSTT2B or GSTM1 or GSTM5 or GSTM3 or MGST3 or GSTO1 or HPGDS or GSTM4 or GSTA4 or GSTA3 or GSTA5 or GSTK1 or GSTM2 or GSTA1 or GSTA2 | 9380738, 12119004, 12119004, 12119004, 9380738, 12119004, 9380738, 9380738
MAR02096 | 17beta-estradiol-3,4-quinone + GSH <-> 4-hydroxy-17beta-estradiol-2-S-glutathione | mitochondria | 2.5.1.18 | MGST1 or GSTO2 or GSTP1 or MGST2 or GSTT2 or GSTZ1 or GSTT2B or GSTM1 or GSTM5 or GSTM3 or MGST3 or GSTO1 or HPGDS or GSTM4 or GSTA4 or GSTA3 or GSTA5 or GSTK1 or GSTM2 or GSTA1 or GSTA2 | 12119004, 9380738, 9380738, 12119004, 9380738, 12119004, 9380738, 12119004
MAR02107 | 17beta-estradiol-2,3-quinone + GSH <-> 2-hydroxy-17beta-estradiol-4-S-glutathione | mitochondria | 2.5.1.18 | MGST1 or GSTO2 or GSTP1 or MGST2 or GSTT2 or GSTZ1 or GSTT2B or GSTM1 or GSTM5 or GSTM3 or MGST3 or GSTO1 or HPGDS or GSTM4 or GSTA4 or GSTA3 or GSTA5 or GSTK1 or GSTM2 or GSTA1 or GSTA2 | 9705753
MAR02111 | 17beta-estradiol-2,3-quinone + GSH <-> 2-hydroxy-17beta-estradiol-1-S-glutathione | mitochondria | 2.5.1.18 | MGST1 or GSTO2 or GSTP1 or MGST2 or GSTT2 or GSTZ1 or GSTT2B or GSTM1 or GSTM5 or GSTM3 or MGST3 or GSTO1 or HPGDS or GSTM4 or GSTA4 or GSTA3 or GSTA5 or GSTK1 or GSTM2 or GSTA1 or GSTA2 | 9380738
MAR02070 | 2-hydroxyestrone-1-S-glutathione <-> estrone-2,3-quinone + GSH | endoplasmic reticulum | 2.5.1.18 | MGST1 or GSTO2 or GSTP1 or MGST2 or GSTT2 or GSTZ1 or GSTT2B or GSTM1 or GSTM5 or GSTM3 or MGST3 or GSTO1 or HPGDS or GSTM4 or GSTA4 or GSTA3 or GSTA5 or GSTK1 or GSTM2 or GSTA1 or GSTA2 | 9380738, 12119004, 12119004, 12119004, 12119004, 9380738, 9380738, 9380738
MAR02074 | 2-hydroxyestrone-4-S-glutathione <-> estrone-2,3-quinone + GSH | endoplasmic reticulum | 2.5.1.18 | MGST1 or GSTO2 or GSTP1 or MGST2 or GSTT2 or GSTZ1 or GSTT2B or GSTM1 or GSTM5 or GSTM3 or MGST3 or GSTO1 or HPGDS or GSTM4 or GSTA4 or GSTA3 or GSTA5 or GSTK1 or GSTM2 or GSTA1 or GSTA2 | 9380738
MAR02085 | 4-hydroxyestrone-2-S-glutathione <-> estrone-3,4-quinone + GSH | endoplasmic reticulum | 2.5.1.18 | MGST1 or GSTO2 or GSTP1 or MGST2 or GSTT2 or GSTZ1 or GSTT2B or GSTM1 or GSTM5 or GSTM3 or MGST3 or GSTO1 or HPGDS or GSTM4 or GSTA4 or GSTA3 or GSTA5 or GSTK1 or GSTM2 or GSTA1 or GSTA2 | 9380738, 12119004, 12119004, 12119004, 9380738, 12119004, 9380738, 9380738
MAR02097 | 17beta-estradiol-3,4-quinone + GSH <-> 4-hydroxy-17beta-estradiol-2-S-glutathione | endoplasmic reticulum | 2.5.1.18 | MGST1 or GSTO2 or GSTP1 or MGST2 or GSTT2 or GSTZ1 or GSTT2B or GSTM1 or GSTM5 or GSTM3 or MGST3 or GSTO1 or HPGDS or GSTM4 or GSTA4 or GSTA3 or GSTA5 or GSTK1 or GSTM2 or GSTA1 or GSTA2 | 12119004, 9380738, 9380738, 12119004, 9380738, 12119004, 9380738, 12119004
MAR02108 | 17beta-estradiol-2,3-quinone + GSH <-> 2-hydroxy-17beta-estradiol-4-S-glutathione | endoplasmic reticulum | 2.5.1.18 | MGST1 or GSTO2 or GSTP1 or MGST2 or GSTT2 or GSTZ1 or GSTT2B or GSTM1 or GSTM5 or GSTM3 or MGST3 or GSTO1 or HPGDS or GSTM4 or GSTA4 or GSTA3 or GSTA5 or GSTK1 or GSTM2 or GSTA1 or GSTA2 | 9705753
MAR02112 | 17beta-estradiol-2,3-quinone + GSH <-> 2-hydroxy-17beta-estradiol-1-S-glutathione | endoplasmic reticulum | 2.5.1.18 | MGST1 or GSTO2 or GSTP1 or MGST2 or GSTT2 or GSTZ1 or GSTT2B or GSTM1 or GSTM5 or GSTM3 or MGST3 or GSTO1 or HPGDS or GSTM4 or GSTA4 or GSTA3 or GSTA5 or GSTK1 or GSTM2 or GSTA1 or GSTA2 | 9380738
MAR02071 | 2-hydroxyestrone-1-S-glutathione <-> estrone-2,3-quinone + GSH | peroxisome | 2.5.1.18 | MGST1 or GSTO2 or GSTP1 or MGST2 or GSTT2 or GSTZ1 or GSTT2B or GSTM1 or GSTM5 or GSTM3 or MGST3 or GSTO1 or HPGDS or GSTM4 or GSTA4 or GSTA3 or GSTA5 or GSTK1 or GSTM2 or GSTA1 or GSTA2 | 9380738, 12119004, 12119004, 12119004, 12119004, 9380738, 9380738, 9380738
MAR02075 | 2-hydroxyestrone-4-S-glutathione <-> estrone-2,3-quinone + GSH | peroxisome | 2.5.1.18 | MGST1 or GSTO2 or GSTP1 or MGST2 or GSTT2 or GSTZ1 or GSTT2B or GSTM1 or GSTM5 or GSTM3 or MGST3 or GSTO1 or HPGDS or GSTM4 or GSTA4 or GSTA3 or GSTA5 or GSTK1 or GSTM2 or GSTA1 or GSTA2 | 9380738
MAR02086 | 4-hydroxyestrone-2-S-glutathione <-> estrone-3,4-quinone + GSH | peroxisome | 2.5.1.18 | MGST1 or GSTO2 or GSTP1 or MGST2 or GSTT2 or GSTZ1 or GSTT2B or GSTM1 or GSTM5 or GSTM3 or MGST3 or GSTO1 or HPGDS or GSTM4 or GSTA4 or GSTA3 or GSTA5 or GSTK1 or GSTM2 or GSTA1 or GSTA2 | 9380738, 12119004, 12119004, 12119004, 9380738, 12119004, 9380738, 9380738
MAR02098 | 17beta-estradiol-3,4-quinone + GSH <-> 4-hydroxy-17beta-estradiol-2-S-glutathione | peroxisome | 2.5.1.18 | MGST1 or GSTO2 or GSTP1 or MGST2 or GSTT2 or GSTZ1 or GSTT2B or GSTM1 or GSTM5 or GSTM3 or MGST3 or GSTO1 or HPGDS or GSTM4 or GSTA4 or GSTA3 or GSTA5 or GSTK1 or GSTM2 or GSTA1 or GSTA2 | 12119004, 9380738, 9380738, 12119004, 9380738, 12119004, 9380738, 12119004
MAR02109 | 17beta-estradiol-2,3-quinone + GSH <-> 2-hydroxy-17beta-estradiol-4-S-glutathione | peroxisome | 2.5.1.18 | MGST1 or GSTO2 or GSTP1 or MGST2 or GSTT2 or GSTZ1 or GSTT2B or GSTM1 or GSTM5 or GSTM3 or MGST3 or GSTO1 or HPGDS or GSTM4 or GSTA4 or GSTA3 or GSTA5 or GSTK1 or GSTM2 or GSTA1 or GSTA2 | 9705753
MAR02113 | 17beta-estradiol-2,3-quinone + GSH <-> 2-hydroxy-17beta-estradiol-1-S-glutathione | peroxisome | 2.5.1.18 | MGST1 or GSTO2 or GSTP1 or MGST2 or GSTT2 or GSTZ1 or GSTT2B or GSTM1 or GSTM5 or GSTM3 or MGST3 or GSTO1 or HPGDS or GSTM4 or GSTA4 or GSTA3 or GSTA5 or GSTK1 or GSTM2 or GSTA1 or GSTA2 | 9380738
MAR02089 | 17beta-estradiol-3,4-semiquinone + 2 H2O <-> 4-hydroxy-17beta-estradiol + H2O2 | lysosome | 1.11.1.7, 1.11.1.8, 1.11.2.2 | MPO or TPO or PRDX6 or EPX or LPO | -
MAR02091 | 17beta-estradiol-3,4-semiquinone + O2 -> 17beta-estradiol-3,4-quinone + O2- | cytosol | - | - | 9380738, 9380738, 9380738
MAR02100 | 17beta-estradiol-2,3-semiquinone + 2 H2O <-> 2-hydroxyestradiol-17beta + H+ + H2O2 | lysosome | 1.11.1.7, 1.11.1.8, 1.11.2.2 | MPO or TPO or PRDX6 or EPX or LPO | -
MAR02102 | 17beta-estradiol-2,3-semiquinone + O2 -> 17beta-estradiol-2,3-quinone + H+ + O2- | cytosol | - | - | 9380738, 9380738, 9380738